Nitrogen metabolism in Desulfovibrio fairfieldensis
Subsystem of 44742.0 (lanl/friendlyNets), a genome-scale metabolic model of Desulfovibrio fairfieldensis. It holds 3 reactions and 2 genes.
The model file names no subsystems; reactions are grouped by the subsystem or pathway that their identifiers have in BiGG, VMH, KEGG or MetaCyc, so a group may be only a fragment of its pathway.

reaction | equation | compartment | EC | gene rule | PMID
rxn00109_c0: ammonia:NAD+ oxidoreductase | H2O + NAD + NH3 ⇌ Hydroxylamine + NADH + 2 H+ | cytosol | 1.7.1.10, 1.7.99.1 | WP_062253448.1 | -
rxn03978_c0: ammonia:ferricytochrome-c oxidoreductase | 2 H2O + NH3 + 6 Cytochrome c3+ ⇌ Nitrite + 8 H+ + 6 Cytochrome c2+ | cytosol | 1.7.2.2 | WP_062254089.1 | -
rxn05064_c0: carbamate hydro-lyase | Carbamate + 2 H+ → CO2 + NH3 | cytosol | 3.5.1.110, 4.2.1.104 | - | -

Genes: WP_062253448.1, WP_062254089.1